iMAC868 (jplfaria/play): Transport, extracellular
Organism: Methanosarcina acetivorans C2A
24 reactions and 41 genes.
The model file names no subsystems; reactions are grouped by the subsystem or pathway that their identifiers have in BiGG, VMH, KEGG or MetaCyc, so a group may be only a fragment of its pathway.

1. glycine reversible transport via sodium symport
   Glycine [extracellular] + Sodium [extracellular] ⇌ Sodium [cytosol] + Glycine [cytosol]
   Genes: MA_RS14880

2. Glycoaldehydye reversible transport
   Glycolaldehyde [extracellular] ⇌ Glycolaldehyde [cytosol]

3. H2O transport via diffusion
   H2O [extracellular] ⇌ H2O [cytosol]

4. h2s transport (diffusion)
   Hydrogen sulfide [extracellular] ⇌ Hydrogen sulfide [cytosol]

5. CO2 transporter via diffusion
   CO2 [cytosol] ⇌ CO2 [extracellular]

6. Na+/Proline-L symporter
   Sodium [extracellular] + L-Proline [extracellular] → Sodium [cytosol] + L-Proline [cytosol]
   Genes: MA_RS01485 or MA_RS06815

7. pyruvate transport in via proton symport
   Pyruvate [extracellular] + H+ [extracellular] ⇌ Pyruvate [cytosol] + H+ [cytosol]

8. Na+-Cl- cotransport
   Chloride [cytosol] + Sodium [extracellular] → Chloride [extracellular] + Sodium [cytosol]
   Genes: MA_RS23510

9. Pantothenate reversible transport via proton symport
   H+ [extracellular] + pnto_R [extracellular] → H+ [cytosol] + pnto_R [cytosol]

10. formate transport via diffusion
   Formate [cytosol] ⇌ Formate [extracellular]

11. ammonia reversible transport
   Ammonium [extracellular] ⇌ Ammonium [cytosol]
   Genes: (MA_RS20450 or MA_RS20455) and MA_RS21960

12. Alanine-Sodium symporter
   Sodium [extracellular] + L-Alanine [extracellular] → L-Alanine [cytosol] + Sodium [cytosol]
   Genes: MA_RS14880

13. Methanol diffusion
   Methanol [extracellular] ⇌ Methanol [cytosol]

14. Biotin uptake
   H+ [extracellular] + Biotin [extracellular] → H+ [cytosol] + Biotin [cytosol]
   Genes: MA_RS22685

15. sodium proton antiporter (H:NA is 1:1)
   H+ [extracellular] + 2 Sodium [cytosol] ⇌ H+ [cytosol] + 2 Sodium [extracellular]
   Genes: mnhG and MA_RS23810 and MA_RS23815 and MA_RS23820 and MA_RS23825 and mbhE

16. CO transporter via diffusion
   Carbon monoxide [extracellular] → Carbon monoxide [cytosol]

17. biotin transport (ABC)
   Biotin [extracellular] + ATP C10H12N5O13P3 [cytosol] + H2O [cytosol] → ADP C10H12N5O10P2 [cytosol] + Phosphate [cytosol] + H+ [cytosol] + Biotin [cytosol]
   Genes: MA_RS22685 and (MA_RS22690 or MA_RS22695) and MA_RS22700

18. Cobalt transport via ABC system
   H2O [cytosol] + ATP C10H12N5O13P3 [cytosol] + Co2+ [extracellular] → Phosphate [cytosol] + ADP C10H12N5O10P2 [cytosol] + Co2+ [cytosol] + H+ [cytosol]
   Genes: (cbiQ or MA_RS04525 or MA_RS09075 or cbiQ or cbiQ or cbiQ) and (MA_RS02075 or MA_RS18545 or MA_RS20975 or MA_RS20985 or MA_RS22690) and MA_RS18555 and (MA_RS18560 or cbiM) or MA_RS07360 or MA_RS07365 or MA_RS09070 or MA_RS22700

19. Nicotinic acid uptake
   Nicotinate [extracellular] → Nicotinate [cytosol]

20. L-cysteine reversible transport via proton symport
   H+ [extracellular] + L-Cysteine [extracellular] → L-Cysteine [cytosol] + H+ [cytosol]

21. Cob(1)alamin transport via ABC system, EC 3.6.3.33
   Cob(I)alamin [extracellular] + ATP C10H12N5O13P3 [cytosol] + H2O [cytosol] → Cob(I)alamin [cytosol] + ADP C10H12N5O10P2 [cytosol] + H+ [cytosol] + Phosphate [cytosol]
   Genes: MA_RS24025 and MA_RS24030 and MA_RS24035

22. potassium reversible transport  via proton symport
   Potassium [extracellular] + H+ [extracellular] ⇌ Potassium [cytosol] + H+ [cytosol]
   Genes: (MA_RS16260 or MA_RS20770) and (MA_RS07685 or MA_RS07700 or MA_RS11450) and (MA_RS10585 or MA_RS12715)

23. K+-Cl- cotransport
   Potassium [cytosol] + Chloride [cytosol] → Chloride [extracellular] + Potassium [extracellular]
   Genes: MA_RS23510

24. H+/K+ gastric/non-gastric P-ATPase and ABC ATPase, EC 3.6.3.10, 3.6.3.12
   Potassium [extracellular] + ATP C10H12N5O13P3 [cytosol] + H2O [cytosol] → Potassium [cytosol] + ADP C10H12N5O10P2 [cytosol] + Phosphate [cytosol] + H+ [extracellular]
   Genes: MA_RS20865